One subsystem of AGORA2 Salmonella enterica subsp enterica serovar Heidelberg str 41563, a genome-scale metabolic model of Salmonella enterica subsp enterica serovar Heidelberg str 41563, version 2.01: 20 reactions and 34 genes.

reaction | equation | compartment | EC | gene rule | PMID
N-Acetylneuraminate lyase | N-acetylneuraminate => N-acetyl-D-mannosamine + Pyruvate | cytosol | 4.1.3.3 | (SEEH1563_RS28740 or WP_001029665.1) or (WP_001029665.1 or SEEH1563_RS28740) | -
N-Acetyl-D-Mannosamine Kinase | N-acetyl-D-mannosamine + ATP => N-acetyl-D-mannosamine 6-phosphate(2-) + ADP + H+ | cytosol | 2.7.1.60 | SEEH1563_RS28755 or WP_000208971.1 | -
N-acetylmannosamine 6-phosphate epimerase | N-acetyl-D-mannosamine 6-phosphate(2-) <=> N-acetyl-D-glucosamine 6-phosphate(2-) | cytosol | 5.1.3.9 | SEEH1563_RS45645 or WP_000054441.1 or SEEH1563_RS28750 or WP_000054243.1 | -
Phosphoacetylglucosamine Mutase | N-acetyl-D-glucosamine 6-phosphate(2-) <=> N-Acetyl-D-glucosamine 1-phosphate | cytosol | 5.4.2.3 | SEEH1563_RS30440 or WP_000816454.1 | -
UDP-N-Acetylglucosamine Diphosphorylase | N-Acetyl-D-glucosamine 1-phosphate + H+ + UTP => Diphosphate + UDP-N-acetyl-alpha-D-glucosamine(2-) | cytosol | 2.7.7.23 | 1124941.3.2411_5_4.peg | -
UDP-N-acetylglucosamine 2-epimerase | UDP-N-acetyl-alpha-D-glucosamine(2-) <=> UDP-N-acetyl-D-mannosamine | cytosol | 5.1.3.14 | SEEH1563_RS32000 | -
UDP-N-acetyl-D-mannosamine oxidoreductase | H2O + 2 NAD+ + UDP-N-acetyl-D-mannosamine => 3 H+ + 2 NADH + UDP-N-acetyl-D-mannosaminouronate | cytosol | 1.1.1.336 | WP_000011243.1 or SEEH1563_RS31995 | -
UDP-N-acetyl-D-glucosamine 2-epimerase (Hydrolysis) | H2O + UDP-N-acetyl-alpha-D-glucosamine(2-) <=> N-acetyl-D-mannosamine + H+ + UDP | cytosol | 3.2.1.183, 5.1.3.14, 5.1.3.7 | SEEH1563_RS32000 | -
UDP-N-Acetylglucosamine 4-Epimerase | UDP-N-acetyl-alpha-D-glucosamine(2-) <=> UDP-N-acetyl-D-galactosamine(2-) | cytosol | 5.1.3.7 | SEEH1563_RS47640 or (SEEH1563_RS38445 or SEEH1563_RS47640 or WP_001265465.1) | -
UDP-N-acetylglucosamine acyltransferase | (R)-3-Hydroxytetradecanoyl-[acyl-carrier protein] + UDP-N-acetyl-alpha-D-glucosamine(2-) <=> acyl carrier protein + UDP-3-O-(3-hydroxytetradecanoyl)-N-acetylglucosamine | cytosol | 2.3.1.129 | SEEH1563_RS44315 or WP_000565951.1 | -
UDP-N-acetylglucosamine 1-carboxyvinyltransferase (EC 2.5.1.7) | Phosphoenolpyruvate + UDP-N-acetyl-alpha-D-glucosamine(2-) <=> phosphate + UDP-N-acetyl-3-O-(1-carboxyvinyl)-D-glucosamine | cytosol | 2.5.1.7 | WP_000357288.1 or SEEH1563_RS28900 | -
N-Acetylglucosamine-6-Phosphate Deacetylase | N-acetyl-D-glucosamine 6-phosphate(2-) + H2O => Acetate + D-Glucosamine 6-phosphate | cytosol | 3.5.1.25 | SEEH1563_RS35350 or WP_000271184.1 | -
Glucosamine-6-Phosphate Deaminase | D-Glucosamine 6-phosphate + H2O => D-Fructose 6-phosphate + Ammonium | cytosol | 3.5.99.6 | SEEH1563_RS35355 or WP_001237059.1 | -
Glutamine-Fructose-6-Phosphate Transaminase | D-Fructose 6-phosphate + L-glutamine => D-Glucosamine 6-phosphate + L-glutamate | cytosol | 2.6.1.16 | 1124941.3.1284.peg or 1124941.3.2041.peg or 1124941.3.2410.peg | -
Hexosaminidase | N,N-diacetylchitobiose + H2O <=> 2 N-acetyl-D-glucosamine | cytosol | 3.2.1.52 | WP_000529340.1 | -
N-Acetylglucosamine Kinase | N-acetyl-D-glucosamine + ATP => N-acetyl-D-glucosamine 6-phosphate(2-) + ADP + H+ | cytosol | 2.7.1.59 | - | -
CDPglucose 4,6-hydro-lyase | CDPglucose => CDP-4-dehydro-6-deoxy-D-glucose + H2O | cytosol | 4.2.1.45 | SEEH1563_RS38435 or (SEEH1563_RS47710 or WP_001115217.1) | -
UDPglucosamine 4-epimerase | UDP-glucosamine <=> UDP-galactosamine | cytosol | - | SEEH1563_RS38445 or SEEH1563_RS47640 or WP_001265465.1 | -
Hexokinase (D-Glucosamine:ATP) | ATP + D-Glucosamine => ADP + D-Glucosamine 6-phosphate + H+ | cytosol | 2.7.1.1, 2.7.1.8 | - | -
UDPgalactopyranose mutase | UDP-D-galactose(2-) => UDP-D-galacto-1,4-furanose | cytosol | 5.4.99.9 | SEEH1563_RS35530 or WP_001682272.1 | -

Subsystem: Aminosugar metabolism